# De Novo Triacylglycerol Biosynthesis TG(20:0/8:0/14:0) (SMP0100945, PW101985)

Organism: Mus musculus
Category: Metabolite Pathway / Metabolic
Propagated by homology from SMP0026145

## Steps
1. NADH + Dihydroxyacetone phosphate + Hydrogen Ion => NAD + Glycerol 3-phosphate; catalysed by Glycerol-3-phosphate dehydrogenase [NAD(+)], cytoplasmic (Gpd1)
2. Eicosanoyl-CoA + Glycerol 3-phosphate => Coenzyme A + LPA(20:0/0:0); catalysed by Glycerol-3-phosphate acyltransferase 1, mitochondrial (Gpam)
3. Transport: LPA(20:0/0:0) [Mitochondrial Outer Membrane] => LPA(20:0/0:0) [Endoplasmic Reticulum Membrane]
4. LPA(20:0/0:0) + Octanoyl-CoA => Coenzyme A + PA(20:0/8:0); catalysed by 1-acyl-sn-glycerol-3-phosphate acyltransferase beta (Agpat2)
5. Water + PA(20:0/8:0) => DG(20:0/8:0/0:0) + Phosphate; catalysed by Phosphatidate phosphatase LPIN1 (Lpin1)
6. DG(20:0/8:0/0:0) + Tetradecanoyl-CoA => TG(20:0/8:0/14:0) + Coenzyme A; catalysed by Diacylglycerol O-acyltransferase 1 (Dgat1)

## Linked pathways
Glycolysis via Dihydroxyacetone phosphate

## Proteins
Diacylglycerol O-acyltransferase 1 (Dgat1, Q9Z2A7); Glycerol-3-phosphate acyltransferase 1, mitochondrial (Gpam, Q61586); Phosphatidate phosphatase LPIN1 (Lpin1, Q91ZP3); 1-acyl-sn-glycerol-3-phosphate acyltransferase beta (Agpat2, Q8K3K7); Glycerol-3-phosphate dehydrogenase [NAD(+)], cytoplasmic (Gpd1, P13707)

## Metabolites
Coenzyme A; DG(20:0/8:0/0:0); Dihydroxyacetone phosphate; Eicosanoyl-CoA; Glycerol 3-phosphate; Hydrogen Ion; LPA(20:0/0:0); NAD; NADH; Octanoyl-CoA; PA(20:0/8:0); Phosphate; TG(20:0/8:0/14:0); Tetradecanoyl-CoA; Water

## Summary
A triglyceride (TG, triacylglycerol, TAG, or triacylglyceride) is an ester derived from glycerol and three fatty acids. Triglycerides are the main constituents of body fat in humans and other animals, as well as vegetable fat. They are also present in the blood to enable the bidirectional transference of adipose fat and blood glucose from the liver, and are a major component of human skin oils (Wikipedia). De novo biosynthesis of triglycerides is also known as the phosphatidic acid pathway, and it is mainly associated with the liver and adipose tissue. All membrane-localized enzymes are coloured dark green in the image. First, dihydroxyacetone phosphate (or glycerone phosphate) from glycolysis is used by the cytosolic enzyme glycerol-3-phosphate dehydrogenase [NAD(+)] to synthesize sn-glycerol 3-phosphate. Second, the mitochondrial outer membrane enzyme glycerol-3-phosphate acyltransferase esterifies an acyl-group to the sn-1 position of sn-glycerol 3-phosphate to form 1-acyl-sn-glycerol 3-phosphate (lysophosphatidic acid or LPA). The next three steps are localized to the endoplasmic reticulum membrane. The enzyme 1-acyl-sn-glycerol-3-phosphate acyltransferase converts LPA into phosphatidic acid (1,2-diacyl-sn-glycerol 3-phosphate) by esterifying an acyl-group to the sn-2 position of the glycerol backbone. Next, magnesium-dependent phosphatidate phosphatase catalyzes the conversion of phosphatidic acid into diacylglycerol. Last, the enzyme diacylglycerol O-acyltransferase synthesizes triacylglycerol from diacylglycerol and a fatty acyl-CoA.

## References
PMID 8944226, PMID 3027100, PMID 3755721, PMID 3015943, PMID 11792863, PMID 11138012, PMID 16141072